Porphyrin and chlorophyll metabolism in Myroides profundi
Subsystem of KBase model GCF_000833025.1, a genome-scale metabolic model of Myroides profundi. It holds 22 reactions and 14 genes.
The model file names no subsystems; reactions are grouped by the subsystem or pathway that their identifiers have in BiGG, VMH, KEGG or MetaCyc, so a group may be only a fragment of its pathway.

1. Uroporphyrinogen I carboxy-lyase (rxn03384_c0), EC 4.1.1.37
   4 H+ + UroporphyrinogenI <-> 4 CO2 + CoproporphyrinogenI  (cytosol)
   Genes: MPR_RS17110

2. 5-aminolevulinate hydro-lyase (adding 5-aminolevulinate and cyclizing; porphobilinogen-forming) (rxn00029_c0), EC 4.2.1.24
   2 5-Aminolevulinate -> 2 H2O + H+ + Porphobilinogen  (cytosol)
   Genes: MPR_RS17095

3. porphobilinogen:(4-[2-carboxyethyl]-3-[carboxymethyl]pyrrol-2-yl)methyltransferase (hydrolysing) (rxn00060_c0), EC 2.5.1.61, 4.3.1.8
   H2O + 4 Porphobilinogen -> 4 NH3 + Hydroxymethylbilane  (cytosol)
   Genes: MPR_RS17120

4. Hydroxymethylbilane hydro-lyase(cyclizing) (rxn02264_c0), EC 4.2.1.75
   Hydroxymethylbilane -> H2O + UroporphyrinogenIII  (cytosol)

5. Uroporphyrinogen-III carboxy-lyase (rxn02288_c0), EC 4.1.1.37
   4 H+ + UroporphyrinogenIII <-> 4 CO2 + CoproporphyrinogenIII  (cytosol)
   Genes: MPR_RS17110

6. coproporphyrinogen-III:S-adenosyl-L-methionine oxidoreductase(decarboxylating) (rxn04704_c0), EC 1.3.98.3, 1.3.99.22
   2 S-Adenosyl-L-methionine + CoproporphyrinogenIII <-> 2 CO2 + 2 L-Methionine + ProtoporphyrinogenIX + 2 5'-Deoxyadenosine  (cytosol)
   Genes: MPR_RS07980

7. Coproporphyrinogen:oxygen oxidoreductase(decarboxylating) (rxn02303_c0), EC 1.3.3.3
   O2 + 2 H+ + CoproporphyrinogenIII <-> 2 H2O + 2 CO2 + ProtoporphyrinogenIX  (cytosol)
   Genes: MPR_RS17100

8. Protoporphyrinogen-IX:oxygen oxidoreductase (rxn02304_c0), EC 1.3.3.4
   3 O2 + 2 ProtoporphyrinogenIX -> 6 H2O + 2 Protoporphyrin  (cytosol)

9. protoheme ferro-lyase (protoporphyrin-forming) (rxn00224_c0), EC 4.99.1.1
   Protoporphyrin + Fe2+ <-> Heme + 2 H+  (cytosol)
   Genes: MPR_RS17135

10. protoheme IX farnesyltransferase (rxn08707_c0), EC 2.5.1.-
   H2O + Heme + Farnesyldiphosphate <-> PPi + H+ + hemeO  (cytosol)
   Genes: MPR_RS02675

11. (S)-4-Amino-5-oxopentanoate 4,5-aminomutase (rxn01629_c0), EC 5.4.3.8
   5-Aminolevulinate <-> L-Glutamate1-semialdehyde  (cytosol)
   Genes: MPR_RS16015

12. L-glutamate-semialdehyde: NADP+ oxidoreductase(L-glutamyl-tRNA(Glu)-forming) (rxn06591_c0), EC 1.2.1.70
   NADPH + H+ + L-Glutamyl-tRNA-Glu <-> NADP + L-Glutamate1-semialdehyde + tRNA-Glu  (cytosol)
   Genes: MPR_RS17125

13. L-Glutamate:tRNA(Glu) ligase (AMP-forming) (rxn06937_c0), EC 6.1.1.17, 6.1.1.24
   ATP + L-Glutamate + tRNA-Glu -> PPi + AMP + H+ + L-Glutamyl-tRNA-Glu  (cytosol)
   Genes: MPR_RS00095

14. Fe(II):oxygen oxidoreductase (rxn00056_c0), EC 1.16.3.1
   O2 + 4 H+ + 4 Fe2+ <-> 2 H2O + 4 fe3  (cytosol)
   Genes: MPR_RS01455

15. Nicotinate-nucleotide:dimethylbenzimidazole phospho-D-ribosyltransferase (rxn02897_c0), EC 2.4.2.21
   Nicotinate ribonucleotide + Dimethylbenzimidazole <-> H+ + Niacin + alpha-Ribazole 5'-phosphate  (cytosol)
   Genes: MPR_RS04320

16. alpha-ribazole 5-phosphate phosphatase (rxn03150_c0), EC 3.1.3.73
   H2O + alpha-Ribazole 5'-phosphate -> Phosphate + alpha-Ribazole  (cytosol)
   Genes: MPR_RS04310

17. Adenosylcobalamin 5'-phosphate synthase (rxn03538_c0), EC 2.7.8.26
   alpha-Ribazole + Adenosylcobinamide-GDP <-> H+ + GMP + Calomide  (cytosol)
   Genes: MPR_RS04315

18. S-Adenosyl-L-methionine:uroporphyrin-III C-methyltransferase (rxn02774_c0), EC 1.3.1.76
   NAD + Precorrin 2 -> NADH + 2 H+ + Sirohydrochlorin  (cytosol)

19. S-Adenosyl-L-methionine:uroporphyrin-III C-methyltransferase (rxn02056_c0), EC 4.99.1.4
   Sirohydrochlorin + Fe2+ -> 2 H+ + Siroheme  (cytosol)

20. ATP:cobinamide Cobeta-adenosyltransferase (rxn05029_c0), EC 2.5.1.17
   ATP + H+ + Cobinamide -> Triphosphate + Adenosyl cobinamide  (cytosol)

21. rxn04413 (rxn04413_c0), EC 2.7.1.156
   GTP + Adenosyl cobinamide -> GDP + H+ + Adenosyl cobinamide phosphate  (cytosol)

22. Adenosyl cobinamide phosphate guanyltransferase (rxn03537_c0), EC 2.7.7.62
   GTP + Adenosyl cobinamide phosphate -> PPi + H+ + Adenosylcobinamide-GDP  (cytosol)

Genes: MPR_RS17110, MPR_RS17120, MPR_RS00095, MPR_RS17095, MPR_RS16015, MPR_RS07980, MPR_RS02675, MPR_RS04310, MPR_RS17100, MPR_RS04315, MPR_RS01455, MPR_RS04320, MPR_RS17125, MPR_RS17135